38347.3 (emmamglass/PATHGENN): Glyoxylate and dicarboxylate metabolism
Organism: Leptospira interrogans serovar Hardjo-prajitno
9 reactions and 16 genes.
The model file names no subsystems; reactions are grouped by the subsystem or pathway that their identifiers have in BiGG, VMH, KEGG or MetaCyc, so a group may be only a fragment of its pathway.
Gene identifiers with a prefix, such as lis:LIL_10310, appear to be sequence matches in KEGG and can belong to other species.

- NAD + Glycine + Tetrahydrofolate ⇌ NADH + CO2 + NH3 + 5-10-Methylenetetrahydrofolate in the cytosol. Aminomethyltransferase (EC 1.4.4.2, 1.8.1.4, 2.1.2.10), encoded by lis:LIL_10310 or lil:LA_0361 or lil:LA_2115 or lil:LA_0362 or lil:LA_2886 or lil:LA_1223.
- 2-Phosphoglycolate + H2O → Phosphate + Glycolate in the cytosol. Phosphoglycolate Phosphatase, Glyoxysomal (EC 3.1.3.18), encoded by lil:LA_2702 or roo:G5S37_20100.
- Glycolate + O2 → H2O2 + Glyoxalate in the cytosol. (S)-2-Hydroxy-Acid Oxidase (EC 1.1.3.15), encoded by cbut:ATN24_11095.
- (2R)-ethylmalonyl-CoA ⇌ (2S)-Methylsuccinyl-CoA in the cytosol. (2R)-ethylmalonyl-CoA CoA-carbonylmutase (EC 5.4.99.63), encoded by lil:LB_074.
- 2 H2O2 → 2 H2O + O2 in the cytosol. CAT (EC 1.11.1.21, 1.11.1.6), encoded by lil:LA_1859 or sauo:BV401_39280.
- L-erythro-3-Methylmalyl-CoA ⇌ Mesaconyl-CoA + H2O in the cytosol. rxn03440 (EC 4.2.1.148), encoded by lic:LIC_11359.
- Ethylmalonyl-CoA + NADP ⇌ NADPH + CO2 + Crotonyl-CoA in the cytosol. Ethylmalonyl-Coa:Nadp+ Oxidoreductase (Decarboxylating) (EC 1.3.1.85), encoded by lil:LA_0296.
- (R)-3-Hydroxybutanoyl-CoA ⇌ H2O + Crotonyl-CoA in the cytosol. (3R)-3-Hydroxybutanoyl-CoA hydro-lyase (EC 4.2.1.55), encoded by lie:LIF_A3279.
- NAD + Formate → NADH + CO2 in the cytosol. Nad+ Oxidoreductase (EC 1.17.1.9, 1.2.1.2), encoded by colw:A3Q33_18170.